One subsystem of Bacillota_E_sp_3 (MetabioinfomicsLab/Sanguineti_2025_code), a genome-scale metabolic model of an organism or community that the file does not name: 4 reactions and 1 gene.

1. (S)-dihydroorotate:quinone oxidoreductase, EC 1.3.98.1, 1.3.3.1
   S-Dihydroorotate + Ubiquinone-8 => Orotate + Ubiquinol-8  (cytosol)
   Genes: mca_mca_bin_173119_contig_93353_1381_476

2. dihydroorotic acid (menaquinone-8), EC 1.3.98.1, 1.3.3.1
   S-Dihydroorotate + Menaquinone 8 => Orotate + Menaquinol 8  (cytosol)
   Genes: mca_mca_bin_173119_contig_93353_1381_476

3. Fumarate dependent DHORD, EC 1.3.98.1, 1.3.3.1
   Fumarate + S-Dihydroorotate => Succinate + Orotate  (cytosol)
   Genes: mca_mca_bin_173119_contig_93353_1381_476

4. Dihydroorotate dehydrogenase, EC 1.3.98.1, 1.3.3.1
   O2 + S-Dihydroorotate => H2O2 + Orotate  (cytosol)
   Genes: mca_mca_bin_173119_contig_93353_1381_476

Subsystem: seed.pwy249